A KEGG organism pathway
Organism: Cariama cristata (Red-legged seriema) (Eukaryotes > Animals > Birds > Cariamiformes)
Genes are placed on KEGG's reference pathway by orthology. The organism may not use every step.

Reactions:
* Sulfate => Adenylyl sulfate. ATP + Sulfate <=> Diphosphate + Adenylyl sulfate (R00529, EC 2.7.7.4). Catalysed by 3'-phosphoadenosine 5'-phosphosulfate synthase: PAPSS1 (104161774), PAPSS2 (104166580).
* Adenylyl sulfate => 3'-Phosphoadenylyl sulfate. ATP + Adenylyl sulfate <=> ADP + 3'-Phosphoadenylyl sulfate (R00509, EC 2.7.1.25). Catalysed by 3'-phosphoadenosine 5'-phosphosulfate synthase: PAPSS1, PAPSS2.

Name of this pathway: Sulfur cycle - Cariama cristata (Red-legged seriema)
KEGG pathway ccri01320
Class: Pathway map

Sulfur is one of the six most common chemical elements CHNOPS that constitute living organisms. This map shows a biogeochemical cycle of sulfur compounds and how different microorganisms are responsible for chemical transformations under different environments including atmospheric, hydrospheric and lithospheric environments. Details of chemical reactions and responsible enzymes are shown in map00920 for Sulfur metabolism. Here chemical transformations are represented by KEGG modules, including sulfur reduction from elemental sulfur to hydrogen sulfide by sulfur-reducing bacteria and archaea, sulfide oxidation from hydrogen sulfide to elemental sulfur by sulfur-oxidizing phototrophs, sulfur oxidataion from thiosulfate to sulfate by sulfur-oxidizing chemotrophs, dissimilatory sulfate reduction by sulfate-reducing bacteria and archaea, and assimilatory sulfate reduction by both prokaryotes and eukaryotes excluding animals.
